Pathway: Pyruvate metabolism - Corynebacterium glutamicum R
KEGG pathway cgt00620
Organism: Corynebacterium glutamicum R (Prokaryotes > Bacteria > Actinomycetota > Corynebacterium)
Derived from the reference map by orthology, which does not show that the pathway is active here.
Class: Metabolism > Carbohydrate metabolism

## Pyruvate oxidation, pyruvate => acetyl-CoA (module M00307, complete in this genome)
1) Pyruvate + Thiamin diphosphate => 2-(alpha-Hydroxyethyl)thiamine diphosphate. Pyruvate + Thiamin diphosphate <=> 2-(alpha-Hydroxyethyl)thiamine diphosphate + CO2 (R00014, EC 1.2.4.1). Catalysed by pyruvate dehydrogenase E1 component: cgR_2120.
2) 2-(alpha-Hydroxyethyl)thiamine diphosphate + Enzyme N6-(lipoyl)lysine <=> [Dihydrolipoyllysine-residue acetyltransferase] S-acetyldihydrolipoyllysine + Thiamin diphosphate (R03270, EC 1.2.4.1). Catalysed by pyruvate dehydrogenase E1 component: cgR_2120.
3) [Dihydrolipoyllysine-residue acetyltransferase] S-acetyldihydrolipoyllysine <=> Acetyl-CoA + Enzyme N6-(dihydrolipoyl)lysine. Acetyl-CoA + Enzyme N6-(dihydrolipoyl)lysine <=> CoA + [Dihydrolipoyllysine-residue acetyltransferase] S-acetyldihydrolipoyllysine (R02569, EC 2.3.1.12). Catalysed by pyruvate dehydrogenase E2 component (dihydrolipoyllysine-residue acetyltransferase): cgR_2087.
Alternative to steps 1-3: Pyruvate => Acetyl-CoA. Pyruvate + CoA + NAD+ <=> Acetyl-CoA + CO2 + NADH + H+ (R00209, EC 1.2.1.104). Catalysed by pyruvate dehydrogenase E1 component: cgR_2120; dihydrolipoyl dehydrogenase: cgR_0439; pyruvate dehydrogenase E2 component (dihydrolipoyllysine-residue acetyltransferase): cgR_2087.
4) Enzyme N6-(dihydrolipoyl)lysine <=> Enzyme N6-(lipoyl)lysine. Enzyme N6-(dihydrolipoyl)lysine + NAD+ <=> Enzyme N6-(lipoyl)lysine + NADH + H+ (R07618, EC 1.8.1.4). Catalysed by dihydrolipoyl dehydrogenase: cgR_0439.

## Phosphate acetyltransferase-acetate kinase pathway, acetyl-CoA => acetate (module M00579, complete in this genome)
1) Acetyl-CoA <=> Acetyl phosphate. Acetyl-CoA + Orthophosphate <=> CoA + Acetyl phosphate (R00230, EC 2.3.1.8). Catalysed by phosphate acetyltransferase: cgR_2656.
2) Acetyl phosphate <=> Acetate. ATP + Acetate <=> ADP + Acetyl phosphate (R00315, EC 2.7.2.1). Catalysed by acetate kinase: cgR_2655.

## CAM (Crassulacean acid metabolism), dark (module M00168, complete in this genome)
1) Phosphoenolpyruvate + CO2 => Oxaloacetate. Orthophosphate + Oxaloacetate <=> H2O + Phosphoenolpyruvate + CO2 (R00345, EC 4.1.1.31). Catalysed by phosphoenolpyruvate carboxylase: cgR_1633.
2) Oxaloacetate <=> (S)-Malate. (S)-Malate + NAD+ <=> Oxaloacetate + NADH + H+ (R00342, EC 1.1.1.37). Catalysed by malate dehydrogenase: cgR_2262.

## Further reactions
Pyruvate <=> Phosphoenolpyruvate. ATP + Pyruvate + H2O <=> AMP + Phosphoenolpyruvate + Orthophosphate (R00199, EC 2.7.9.2). Catalysed by pyruvate, water dikinase: cgR_0664, cgR_0665.
Phosphoenolpyruvate => Pyruvate. ATP + Pyruvate <=> ADP + Phosphoenolpyruvate (R00200, EC 2.7.1.40). Catalysed by pyruvate kinase: cgR_1973, cgR_2811.
Acetyl phosphate => Acetate. Acetyl phosphate + H2O <=> Acetate + Orthophosphate (R00317, EC 3.6.1.7). Catalysed by acylphosphatase: cgR_5035.
Acetyl-CoA => Acetoacetyl-CoA. 2 Acetyl-CoA <=> CoA + Acetoacetyl-CoA (R00238, EC 2.3.1.9). Catalysed by acetyl-CoA C-acetyltransferase: cgR_2274.
Acetyl-CoA => (S)-Malate. (S)-Malate + CoA <=> Acetyl-CoA + H2O + Glyoxylate (R00472, EC 2.3.3.9). Catalysed by malate synthase: cgR_2211.
(S)-Malate <=> Pyruvate. (S)-Malate + NAD+ <=> Pyruvate + CO2 + NADH + H+ (R00214, EC 1.1.1.38). Catalysed by malate dehydrogenase (oxaloacetate-decarboxylating): cgR_2895.
Pyruvate => Oxaloacetate. ATP + Pyruvate + HCO3- <=> ADP + Orthophosphate + Oxaloacetate (R00344, EC 6.4.1.1). Catalysed by pyruvate carboxylase: cgR_0809.
Pyruvate => Acetate. Pyruvate + Ubiquinone + H2O <=> Acetate + Ubiquinol + CO2 (R03145, EC 1.2.5.1). Catalysed by pyruvate dehydrogenase (quinone): cgR_2514.
Acetate <=> Acetyl-CoA. Succinyl-CoA + Acetate <=> Acetyl-CoA + Succinate (R10343, EC 2.8.3.18). Catalysed by succinyl-CoA:acetate CoA-transferase: cgR_2472, cgR_0604.
Acetyl-CoA => Malonyl-CoA. ATP + Acetyl-CoA + HCO3- <=> ADP + Orthophosphate + Malonyl-CoA (R00742, EC 6.4.1.2). Catalysed by acetyl-CoA/propionyl-CoA/long-chain acyl-CoA carboxylase, biotin carboxylase, biotin carboxyl carrier protein: cgR_0820.
Acetyl-CoA => alpha-Isopropylmalate. alpha-Isopropylmalate + CoA <=> Acetyl-CoA + 3-Methyl-2-oxobutanoic acid + H2O (R01213, EC 2.3.3.13). Catalysed by 2-isopropylmalate synthase: cgR_0323.
Phosphoenolpyruvate => Pyruvate. Nucleoside triphosphate + Pyruvate <=> NDP + Phosphoenolpyruvate (R02320, EC 2.7.1.40). Catalysed by pyruvate kinase: cgR_1973, cgR_2811.
Oxaloacetate <=> Phosphoenolpyruvate. GTP + Oxaloacetate <=> GDP + Phosphoenolpyruvate + CO2 (R00431, EC 4.1.1.32). Catalysed by phosphoenolpyruvate carboxykinase (GTP): cgR_2751.
Oxaloacetate <=> Phosphoenolpyruvate. ITP + Oxaloacetate <=> IDP + Phosphoenolpyruvate + CO2 (R00726, EC 4.1.1.32). Catalysed by phosphoenolpyruvate carboxykinase (GTP): cgR_2751.
(S)-Malate <=> Fumarate. (S)-Malate <=> Fumarate + H2O (R01082, EC 4.2.1.2). Catalysed by fumarate hydratase, class II: cgR_1099.
(S)-Malate <=> Oxaloacetate. (S)-Malate + FAD <=> Oxaloacetate + FADH2 (R01257, EC 1.1.5.4). Catalysed by malate dehydrogenase (quinone): cgR_1830.
(S)-Lactate => Pyruvate. (S)-Lactate + 2 Ferricytochrome c <=> Pyruvate + 2 Ferrocytochrome c + 2 H+ (R00196, EC 1.1.2.3). Catalysed by L-lactate dehydrogenase (cytochrome): cgR_2819.
(S)-Lactate <=> Pyruvate. (S)-Lactate + NAD+ <=> Pyruvate + NADH + H+ (R00703, EC 1.1.1.27). Catalysed by L-lactate dehydrogenase: cgR_2812.
Ethanol <=> Acetaldehyde. Ethanol + NADP+ <=> Acetaldehyde + NADPH + H+ (R00746, EC 1.1.1.2). Catalysed by alcohol dehydrogenase (NADP+): cgR_0413.
Acetaldehyde <=> Acetate. Acetaldehyde + NAD+ + H2O <=> Acetate + NADH + H+ (R00710, EC 1.2.1.3). Catalysed by aldehyde dehydrogenase (NAD+): cgR_2330, cgR_2572, cgR_0659.
Acetaldehyde <=> Acetate. Acetaldehyde + NADP+ + H2O <=> Acetate + NADPH + H+ (R00711, EC 1.2.1.-). Catalysed by aldehyde dehydrogenase: cgR_2686.
Ethanol <=> Acetaldehyde. Ethanol + NAD+ <=> Acetaldehyde + NADH + H+ (R00754, EC 1.1.1.1). Catalysed by alcohol dehydrogenase, propanol-preferring: cgR_2695.
(R)-S-Lactoylglutathione => (R)-Lactate. (R)-S-Lactoylglutathione + H2O <=> Glutathione + (R)-Lactate (R01736, EC 3.1.2.6). Catalysed by hydroxyacylglutathione hydrolase: cgR_0071, cgR_1385, cgR_1695.

## Modules complete in this genome
Phosphate acetyltransferase-acetate kinase pathway, acetyl-CoA => acetate (M00579)
CAM (Crassulacean acid metabolism), dark (M00168)
Pyruvate oxidation, pyruvate => acetyl-CoA (M00307)
